# Cardiolipin Biosynthesis CL(a-13:0/i-12:0/i-22:0/a-13:0)[rac] (SMP0430921)

Organism: Mus musculus
Category: Metabolite Pathway / Metabolic

## Description
Cardiolipin (CL) is an important component of the inner mitochondrial membrane where it constitutes about 20% of the total lipid composition. It is essential for the optimal function of numerous enzymes that are involved in mitochondrial energy metabolism (Wikipedia). Cardiolipin biosynthesis occurs mainly in the mitochondria, but there also exists an alternative synthesis route for CDP-diacylglycerol that takes place in the endoplasmic reticulum. This second route may supplement this pathway. All membrane-localized enzymes are coloured dark green in the image. First, dihydroxyacetone phosphate (or glycerone phosphate) from glycolysis is used by the cytosolic enzyme glycerol-3-phosphate dehydrogenase [NAD(+)] to synthesize sn-glycerol 3-phosphate. Second, the mitochondrial outer membrane enzyme glycerol-3-phosphate acyltransferase esterifies an acyl-group to the sn-1 position of sn-glycerol 3-phosphate to form 1-acyl-sn-glycerol 3-phosphate (lysophosphatidic acid or LPA). Third, the enzyme 1-acyl-sn-glycerol-3-phosphate acyltransferase converts LPA into phosphatidic acid (PA or 1,2-diacyl-sn-glycerol 3-phosphate) by esterifying an acyl-group to the sn-2 position of the glycerol backbone. PA is then transferred to the inner mitochondrial membrane to continue cardiolipin synthesis. Fourth, magnesium-dependent phosphatidate cytidylyltransferase catalyzes the conversion of PA into CDP-diacylglycerol. Fifth, CDP-diacylglycerol--glycerol-3-phosphate 3-phosphatidyltransferase synthesizes phosphatidylglycerophosphate (PGP). Sixth, phosphatidylglycerophosphatase and protein-tyrosine phosphatase dephosphorylates PGP to form phosphatidylglycerol (PG). Last, cardiolipin synthase catalyzes the synthesis of cardiolipin by transferring a phosphatidyl group from a second CDP-diacylglycerol to PG. It requires a divalent metal cation cofactor.

## Proteins
Glycerol-3-phosphate dehydrogenase [NAD(+)], cytoplasmic (Gpd1, P13707); Glycerol-3-phosphate dehydrogenase [NAD(+)], cytoplasmic (Gpd1, Q5DTS5); 1-Acyl-sn-glycerol-3-phosphate acyltransferase epsilon (Agpat5, Q9D1E8); 1-acyl-sn-glycerol-3-phosphate acyltransferase epsilon (Agpat5, Q8CGN6); Phosphatidate cytidylyltransferase 2 (Cds2, Q99L43); Phosphatidate cytidylyltransferase 2 (Cds2, Q6NSU1); CDP-diacylglycerol--glycerol-3-phosphate 3-phosphatidyltransferase, mitochondrial (Pgs1, Q8BHF7); CDP-diacylglycerol--glycerol-3-phosphate 3-phosphatidyltransferase, mitochondrial (Pgs1, Q8R4R7); Phosphatidylglycerophosphatase and protein-tyrosine phosphatase 1 (Ptpmt1, Q66GT5); Phosphatidylglycerophosphatase and protein-tyrosine phosphatase 1 (Ptpmt1, Q9D622); Glycerol-3-phosphate acyltransferase; Cardiolipin synthase

## Genes in the diagram
Gpam, Crls1

## Metabolites
Anteisotridecanoyl-CoA; CDP-DG(a-13:0/i-12:0); CDP-DG(i-22:0/a-13:0); Coenzyme A; Cytidine monophosphate; Cytidine triphosphate; Dihydroxyacetone phosphate; Glycerol 3-phosphate; Hydrogen Ion; Isododecanoyl-CoA; LysoPA(a-13:0/0:0); NAD; NADH; PA(a-13:0/i-12:0); PG(16:0/16:0); PGP(a-13:0/i-12:0); Phosphate; Pyrophosphate; Water

## Reactions among these elements
1. Dihydroxyacetone phosphate + NADH => Glycerol 3-phosphate + NAD; catalyst: Glycerol-3-phosphate dehydrogenase [NAD(+)], cytoplasmic (Gpd1)
2. Anteisotridecanoyl-CoA + Glycerol 3-phosphate => Coenzyme A + LysoPA(a-13:0/0:0); catalyst: Glycerol-3-phosphate acyltransferase
3. LysoPA(a-13:0/0:0) + Isododecanoyl-CoA => PA(a-13:0/i-12:0) + Coenzyme A; catalyst: 1-Acyl-sn-glycerol-3-phosphate acyltransferase epsilon
4. Cytidine triphosphate + PA(a-13:0/i-12:0) => Pyrophosphate + CDP-DG(a-13:0/i-12:0); catalyst: Phosphatidate cytidylyltransferase 2
5. CDP-DG(a-13:0/i-12:0) + Glycerol 3-phosphate => PGP(a-13:0/i-12:0) + Cytidine monophosphate; catalyst: CDP-diacylglycerol--glycerol-3-phosphate 3-phosphatidyltransferase, mitochondrial

## References
PMID 3027100, PMID 3755721, PMID 3015943, PMID 1721057, PMID 16682971, PMID 16141072